photoautotrophy (WiFuchs/cvmax): Carotenoid biosynthesis
Organism: an organism or community that the file does not name
23 reactions and 11 genes.
The model file names no subsystems; reactions are grouped by the subsystem or pathway that their identifiers have in BiGG, VMH, KEGG or MetaCyc, so a group may be only a fragment of its pathway.

- alpha-Carotene + H+ + NADPH + O2 => H2O + NADP+ + Zeinoxanthin in the thylakoid. alpha-carotene hydroxylase (zeinoxanthin forming) (EC 1.14.99), encoded by maker_Scaffold_1824-augustus-gene-0.9.
- H+ + NADPH + O2 + Zeinoxanthin => H2O + Lutein + NADP+ in the thylakoid. zeinoxanthin hydroxylase (EC 1.14.99.45), encoded by augustus_masked_Scaffold_777-abinit-gene-0.7 or maker_Scaffold_648-augustus-gene-0.90 or maker_Scaffold_67-augustus-gene-0.72.
- H+ + Lutein + NADPH + O2 <=> H2O + Loroxanthin + NADP+ in the thylakoid. lutein hydroxylase, no gene assigned.
- alpha-Carotene + H+ + NADPH + O2 => alpha-Cryptoxanthin + H2O + NADP+ in the thylakoid. alpha-carotene hydroxylase (alpha-cryptoxanthin forming) (EC 1.14.99), encoded by augustus_masked_Scaffold_777-abinit-gene-0.7 or maker_Scaffold_648-augustus-gene-0.90 or maker_Scaffold_67-augustus-gene-0.72.
- alpha-Cryptoxanthin + H+ + NADPH + O2 => H2O + Lutein + NADP+ in the thylakoid. cryptoxanthin hydroxylase (EC 1.14.99.45), encoded by maker_Scaffold_1824-augustus-gene-0.9.
- gamma-Carotene <=> beta-Carotene in the thylakoid. lycopene cyclase (beta-carotene producing) (EC 5.5.1.19), encoded by maker_Scaffold_308-augustus-gene-0.94.
- beta-Carotene + H+ + NADPH + O2 <=> beta-Cryptoxanthin + H2O + NADP+ in the thylakoid. beta-carotene hydroxylase, encoded by maker_Scaffold_1824-augustus-gene-0.9.
- beta-Cryptoxanthin + H+ + NADPH + O2 <=> H2O + NADP+ + Zeaxanthin in the thylakoid. beta-Cryptoxanthin hydroxylase, encoded by maker_Scaffold_1824-augustus-gene-0.9.
- Antheraxanthin + Ascorbate <=> Dehydroascorbate + H2O + Zeaxanthin in the thylakoid. antheraxanthin:ascorbate oxidoreductase (EC 1.23.5.1), encoded by genemark_Scaffold_608-abinit-gene-0.22.
- Ascorbate + Violaxanthin <=> Antheraxanthin + Dehydroascorbate + H2O in the thylakoid. violaxanthin:ascorbate oxidoreductase (EC 1.23.5.1), encoded by genemark_Scaffold_608-abinit-gene-0.22.
- Antheraxanthin + H+ + NADPH + O2 => H2O + NADP+ + Violaxanthin in the thylakoid. antheraxanthin,NADH:oxygen oxidoreductase (EC 1.14.13.90), encoded by maker_Scaffold_198-snap-gene-0.165.
- Violaxanthin <=> Neoxanthin in the thylakoid. neoxanthin synthase (EC 5.3.99.9), encoded by maker_Scaffold_308-augustus-gene-0.94 or maker_Scaffold_143-augustus-gene-0.218.
- H+ + NADPH + O2 + Zeaxanthin => Antheraxanthin + H2O + NADP+ in the thylakoid. zeaxanthin,NADH:oxygen oxidoreductase (EC 1.14.13.90), encoded by maker_Scaffold_198-snap-gene-0.165.
- beta-Carotene + O2 <=> Echinenone + H2O in the thylakoid. beta-carotene ketolase, encoded by maker_Scaffold_1065-augustus-gene-0.34.
- 2 Geranylgeranyl diphosphate => 2 H+ + Phytoene + 2 Diphosphate in the chloroplast. phytoene synthase, encoded by maker_Scaffold_13-augustus-gene-0.157.
- Phytoene + oxidized plastoquinone <=> Phytofluene + reduced plastoquinone in the chloroplast. phytoene desaturase (1), encoded by maker_Scaffold_134-augustus-gene-0.159.
- Phytofluene + oxidized plastoquinone <=> reduced plastoquinone + zeta-Carotene in the chloroplast. phytoene desaturase (2), encoded by maker_Scaffold_134-augustus-gene-0.159.
- Neurosporene + O2 + reduced plastoquinone <=> 2 H2O + Lycopene + oxidized plastoquinone in the chloroplast. Neurosporene oxidoreductase, encoded by maker_Scaffold_134-augustus-gene-0.159.
- Lycopene <=> delta-Carotene in the chloroplast. lycopene cyclase (delta-carotene producing) (EC 5.5.1.18), encoded by maker_Scaffold_143-augustus-gene-0.218.
- delta-Carotene <=> alpha-Carotene in the chloroplast. lycopene cyclase (alpha-carotene producing) (EC 5.5.1.19), encoded by maker_Scaffold_308-augustus-gene-0.94.
- delta-Carotene <=> epsilon-Carotene in the chloroplast. lycopene cyclase (epsilon-carotene producing) (EC 5.5.1.18), encoded by maker_Scaffold_143-augustus-gene-0.218.
- Lycopene <=> gamma-Carotene in the chloroplast. lycopene cyclase (gamma-carotene producing) (EC 5.5.1.19), encoded by maker_Scaffold_308-augustus-gene-0.94.
- O2 + reduced plastoquinone + zeta-Carotene <=> 2 H2O + Neurosporene + oxidized plastoquinone in the chloroplast. zeta-carotene desaturase, encoded by maker_Scaffold_134-augustus-gene-0.159.

Genes: genemark_Scaffold_608-abinit-gene-0.22, maker_Scaffold_198-snap-gene-0.165, maker_Scaffold_1824-augustus-gene-0.9, maker_Scaffold_1065-augustus-gene-0.34, augustus_masked_Scaffold_777-abinit-gene-0.7, maker_Scaffold_648-augustus-gene-0.90, maker_Scaffold_67-augustus-gene-0.72, maker_Scaffold_308-augustus-gene-0.94, maker_Scaffold_143-augustus-gene-0.218, maker_Scaffold_134-augustus-gene-0.159, maker_Scaffold_13-augustus-gene-0.157